One subsystem of Path2Models BMID000000140264, a genome-scale metabolic model of Escherichia coli O1:K1 / APEC: 7 reactions and 9 genes.
The model assigns no subsystems; reactions are grouped by the KEGG pathway of their KEGG reaction, so a group may be only a fragment of its pathway. Arrows are two-way because the pipeline did not curate directions.

reaction | equation | compartment | EC | gene rule | PMID
ATP:D-glucose 6-phosphotransferase | H(+) + beta-D-glucose 6-phosphate(2-) + ADP <-> ATP + D-glucopyranose | intracellular | 2.7.1.1, 2.7.1.2 | APECO1_4149 | -
1D-myo-Inositol 3-phosphate phosphohydrolase | H2O + 1D-myo-inositol 3-phosphate(2-) <-> myo-inositol + phosphate | intracellular | 3.1.3.25 | APECO1_3992 | -
dTDP-6-deoxy-L-talose:NADP+ 4-oxidoreductase | H(+) + dTDP-4-dehydro-6-deoxy-L-mannose(2-) + NADPH <-> NADP(+) + dTDP-6-deoxy-beta-L-mannose | intracellular | 1.1.1.133, 1.1.1.134 | APECO1_1130 | -
dTDP-4-dehydro-6-deoxy-D-glucose 3,5-epimerase | dTDP-4-dehydro-6-deoxy-L-mannose(2-) <-> dTDP-4-dehydro-6-deoxy-alpha-D-glucose | intracellular | 5.1.3.13 | APECO1_1128 | -
dTDPglucose 4,6-hydro-lyase | H2O + dTDP-4-dehydro-6-deoxy-alpha-D-glucose <-> dTDP-alpha-D-glucose | intracellular | 4.2.1.46 | APECO1_1131 or APECO1_2687 | -
dTTP:alpha-D-glucose-1-phosphate thymidylyltransferase | H(+) + diphosphate(3-) + dTDP-alpha-D-glucose <-> H(+) + dTTP(3-) + alpha-D-glucose 1-phosphate(2-) | intracellular | 2.7.7.24, 2.7.7.33 | APECO1_1129 or APECO1_2686 | -
alpha-D-Glucose 1-phosphate 1,6-phosphomutase | beta-D-glucose 6-phosphate(2-) <-> alpha-D-glucose 1-phosphate(2-) | intracellular | 5.4.2.2, 5.4.2.5 | APECO1_1376 | -

Genes: APECO1_4149, APECO1_3992, APECO1_1130, APECO1_1128, APECO1_1131, APECO1_2687, APECO1_1129, APECO1_2686, APECO1_1376

Subsystem: Streptomycin biosynthesis